A KEGG organism pathway
Organism: Escherichia coli O45:K1:H7 S88 (ExPEC) (Prokaryotes > Bacteria > Enterobacteria > Escherichia)
Genes are placed on KEGG's reference pathway by orthology. The organism may not use every step.

Reactions
Cyclohexane-1-carboxylate => trans-4-Hydroxycyclohexanecarboxylate. Cyclohexane-1-carboxylate + 2 Reduced ferredoxin + Oxygen + 2 H+ <=> trans-4-Hydroxycyclohexanecarboxylate + 2 Oxidized ferredoxin + H2O (R13327, EC 1.14.15.40). Catalysed by ferredoxin, 2Fe-2S: fdx (ECS88_2701).
3-Oxoadipyl-CoA => Succinyl-CoA + Acetyl-CoA. Succinyl-CoA + Acetyl-CoA <=> CoA + 3-Oxoadipyl-CoA (R00829, EC 2.3.1.16). Catalysed by acetyl-CoA acyltransferase: yfcY (ECS88_2489), fadA (ECS88_4293).
3-Hydroxypimeloyl-CoA => 3-Oxopimeloyl-CoA. 3-Hydroxypimeloyl-CoA + NAD+ <=> 3-Oxopimeloyl-CoA + NADH + H+ (R05305, EC 1.1.1.35). Catalysed by 3-hydroxyacyl-CoA dehydrogenase / enoyl-CoA hydratase / 3-hydroxybutyryl-CoA epimerase: yfcX (ECS88_2488); 3-hydroxyacyl-CoA dehydrogenase / enoyl-CoA hydratase / 3-hydroxybutyryl-CoA epimerase / enoyl-CoA isomerase: fadB (ECS88_4294).
3-Oxopimeloyl-CoA => Glutaryl-CoA. 3-Oxopimeloyl-CoA + CoA <=> Glutaryl-CoA + Acetyl-CoA (R05586, EC 2.3.1.16). Catalysed by acetyl-CoA acyltransferase: yfcY, fadA.
Crotonoyl-CoA => (S)-3-Hydroxybutanoyl-CoA. (S)-3-Hydroxybutanoyl-CoA <=> Crotonoyl-CoA + H2O (R03026, EC 4.2.1.17). Catalysed by 3-hydroxyacyl-CoA dehydrogenase / enoyl-CoA hydratase / 3-hydroxybutyryl-CoA epimerase: yfcX; 3-hydroxyacyl-CoA dehydrogenase / enoyl-CoA hydratase / 3-hydroxybutyryl-CoA epimerase / enoyl-CoA isomerase: fadB.
Acetoacetyl-CoA => Acetyl-CoA. 2 Acetyl-CoA <=> CoA + Acetoacetyl-CoA (R00238, EC 2.3.1.16, 2.3.1.9). Catalysed by acetyl-CoA C-acetyltransferase: atoB (ECS88_2373), yqeF (ECS88_3141); acetyl-CoA acyltransferase: yfcY, fadA.

Compounds on the reference map, across all species
Pyruvate; Acetyl-CoA; Oxaloacetate; Acetaldehyde; Catechol; Succinyl-CoA; Phenol; 4-Hydroxybenzoate; Benzoate; 2,3-Dihydroxybenzoate; 3,4-Dihydroxybenzoate; Acetoacetyl-CoA; Benzoyl-CoA; Glutaryl-CoA; Hydroquinone; 3-Hydroxybenzoate; 2-Hydroxy-2,4-pentadienoate; 2,5-Dihydroxybenzoate; 2-Hydroxymuconate semialdehyde; 3-Oxoadipate; Crotonoyl-CoA; Pimeloyl-CoA; (S)-3-Hydroxybutanoyl-CoA; 3-Carboxy-cis,cis-muconate; 2-Carboxy-2,5-dihydro-5-oxofuran-2-acetate; Benzene; Resorcinol; 2-Maleylacetate; 3-Oxoadipyl-CoA; Glutaconyl-1-CoA; cis,cis-Muconate; 2-Hydroxymuconate; 4-Methoxybenzoate; Benzene-1,2,4-triol; 4-Hydroxybenzoyl-CoA; gamma-Oxalocrotonate; 2-Oxo-2,3-dihydrofuran-5-acetate; 4-Hydroxy-2-oxopentanoate; 2-Pyrone-4,6-dicarboxylate; 3-Hydroxy-cis,cis-muconate; 4-Oxocyclohexanecarboxylate; cis-1,2-Dihydrobenzene-1,2-diol; 4-Carboxy-4-hydroxy-2-oxoadipate; (1E,3E)-4-Hydroxybuta-1,3-diene-1,2,4-tricarboxylate; trans-4-Hydroxycyclohexanecarboxylate; (1E)-4-Oxobut-1-ene-1,2,4-tricarboxylate; 3-Carboxy-2-hydroxymuconate semialdehyde; 4-Carboxy-2-hydroxymuconate semialdehyde; 3-Carboxy-2,5-dihydro-5-oxofuran-2-acetate; 2-Hydroxy-2-hydropyrone-4,6-dicarboxylate; Parapyruvate; 4-Methylene-2-oxoglutarate; (1R,6S)-1,6-Dihydroxycyclohexa-2,4-diene-1-carboxylate; Cyclohexa-1,5-diene-1-carbonyl-CoA; 2-Aminobenzenesulfonate; 3-Sulfocatechol; 3-Hydroxypimeloyl-CoA; 3-Oxopimeloyl-CoA; 6-Carboxyhex-2-enoyl-CoA; 6-Hydroxycyclohex-1-ene-1-carbonyl-CoA; Cyclohexa-2,5-diene-1-carbonyl-CoA; Cyclohexa-1,4-diene-1-carbonyl-CoA; Cyclohex-1-ene-1-carbonyl-CoA; 2-Hydroxycyclohexane-1-carbonyl-CoA; 2-Oxocyclohexane-1-carbonyl-CoA; 6-Oxocyclohex-1-ene-1-carbonyl-CoA; Cyclohexane-1-carboxylate; Cyclohexane-1-carbonyl-CoA; 5-Carboxy-2-pentenoyl-CoA; (S)-5-Oxo-2,5-dihydrofuran-2-acetate; 3,4-Didehydroadipyl-CoA; 3,4-Didehydroadipyl-CoA semialdehyde; 2,3-Epoxy-2,3-dihydrobenzoyl-CoA; 2,6-Dihydroxybenzoate; cis-4-Hydroxycyclohexane-1-carboxylate; 4-Oxocyclohex-2-ene-1-carboxylate; 4-Oxocyclohex-2,5-dienecarboxylate

Name of this pathway: Benzoate degradation - Escherichia coli O45:K1:H7 S88 (ExPEC)
KEGG pathway ecz00362
Class: Metabolism > Xenobiotics biodegradation and metabolism

Related pathways
Glycolysis / Gluconeogenesis; Citrate cycle (TCA cycle); Tyrosine metabolism; Phenylalanine metabolism; Chlorocyclohexane and chlorobenzene degradation; Aminobenzoate degradation; Folate biosynthesis
